One subsystem of Path2Models BMID000000141707, a genome-scale metabolic model of Psychrobacter arcticus (strain DSM 17307 / 273-4): 12 reactions and 25 genes.
The model assigns no subsystems; reactions are grouped by the KEGG pathway of their KEGG reaction, so a group may be only a fragment of its pathway. Arrows are two-way because the pipeline did not curate directions.

1. L-Glutamate:ammonia ligase (ADP-forming), EC 6.3.1.2
   H(+) + L-glutamine zwitterion + ADP + phosphate <=> NH4(+) + ATP + L-glutamate  (intracellular)
   Genes: Psyc_0975 or MetaCyc_GI3A_1004_MONOMER

2. L-Glutamate:NADP+ oxidoreductase (transaminating), EC 1.4.1.13
   H(+) + 2-oxoglutarate + L-glutamine zwitterion + NADPH <=> NADP(+) + 2 L-glutamate  (intracellular)
   Genes: Psyc_1873 or Psyc_1874 or Psyc_1062 or Psyc_1670 or Psyc_0665 or Psyc_0668 or MetaCyc_GI3A_1917_MONOMER or MetaCyc_GI3A_1918_MONOMER

3. L-glutamate:NAD+ oxidoreductase (transaminating), EC 1.4.1.14
   H(+) + NADH(2-) + 2-oxoglutarate + L-glutamine zwitterion <=> NAD(+) + 2 L-glutamate  (intracellular)
   Genes: Psyc_1873 or Psyc_1874 or Psyc_1062 or Psyc_1670 or Psyc_0665 or Psyc_0668

4. L-glutamate:NAD+ oxidoreductase (deaminating), EC 1.4.1.2, 1.4.1.3, 1.4.1.4
   H2O + NAD(+) + L-glutamate <=> H(+) + NADH(2-) + NH4(+) + 2-oxoglutarate  (intracellular)
   Genes: Psyc_1062 or Psyc_1670 or Psyc_1873 or Psyc_1874 or MetaCyc_GI3A_1093_MONOMER

5. L-Glutamate:NADP+ oxidoreductase (deaminating), EC 1.4.1.13, 1.4.1.2, 1.4.1.3, 1.4.1.4
   H2O + NADP(+) + L-glutamate <=> H(+) + NH4(+) + 2-oxoglutarate + NADPH  (intracellular)
   Genes: Psyc_1670 or Psyc_1062 or Psyc_1873 or Psyc_1874 or MetaCyc_GI3A_1713_MONOMER or MetaCyc_GI3A_1917_MONOMER or MetaCyc_GI3A_1918_MONOMER

6. Nitrile aminohydrolase, EC 3.5.5.1, 3.5.5.2, 3.5.5.5, 3.5.5.7
   2 H2O + a nitrile <=> NH4(+) + fatty acid anion  (intracellular)
   Genes: Psyc_0202 or MetaCyc_GI3A_208_MONOMER

7. nitrite:NAD+ oxidoreductase, EC 1.17.3.2, 1.7.1.1, 1.7.1.2
   H(+) + NADH(2-) + nitrate <=> nitrite + H2O + NAD(+)  (intracellular)
   Genes: Psyc_0605 or Psyc_0606 or Psyc_0607 or Psyc_0608

8. nitrite:acceptor oxidoreductase, EC 1.7.99.4
   nitrite + H2O + an oxidized electron acceptor <=> nitrate + AH2  (intracellular)
   Genes: Psyc_0605 or Psyc_0606 or Psyc_0607 or Psyc_0608 or MetaCyc_GI3A_629_MONOMER or MetaCyc_GI3A_630_MONOMER or MetaCyc_GI3A_631_MONOMER or MetaCyc_GI3A_632_MONOMER

9. nitrite:ferredoxin oxidoreductase, EC 1.7.7.2
   nitrite + 2 oxidized ferredoxin + H2O <=> 2 reduced ferredoxin + nitrate  (intracellular)
   Genes: Psyc_0605 or Psyc_0606 or Psyc_0607 or Psyc_0608

10. nitrite:NADP+ oxidoreductase, EC 1.7.1.1, 1.7.1.2, 1.7.1.3
   H(+) + nitrate + NADPH <=> nitrite + H2O + NADP(+)  (intracellular)
   Genes: Psyc_0605 or Psyc_0606 or Psyc_0607 or Psyc_0608

11. ethylnitronate:oxygen 2-oxidoreductase (nitrite-forming), EC 1.13.12.16
   H(+) + nitrite + H2O + flavin mononucleotide + acetaldehyde <=> FMNH2 + nitroethane + dioxygen  (intracellular)
   Genes: Psyc_0014

12. carbonate hydro-lyase (carbon-dioxide-forming), EC 1.6.5.4, 4.2.1.1
   H(+) + bicarbonate <=> CO(2) + H2O  (intracellular)
   Genes: Psyc_0217 or MetaCyc_GI3A_223_MONOMER

Genes: Psyc_1873, Psyc_1874, Psyc_1062, Psyc_1670, Psyc_0665, Psyc_0668, MetaCyc_GI3A_1917_MONOMER, MetaCyc_GI3A_1918_MONOMER, MetaCyc_GI3A_1093_MONOMER, MetaCyc_GI3A_1713_MONOMER, Psyc_0975, MetaCyc_GI3A_1004_MONOMER, Psyc_0605, Psyc_0606, Psyc_0607, Psyc_0608, MetaCyc_GI3A_629_MONOMER, MetaCyc_GI3A_630_MONOMER, MetaCyc_GI3A_631_MONOMER, MetaCyc_GI3A_632_MONOMER, Psyc_0014, Psyc_0202, MetaCyc_GI3A_208_MONOMER, Psyc_0217, MetaCyc_GI3A_223_MONOMER

Subsystem: Nitrogen metabolism